One subsystem of Model Exported from COBRA Toolbox (hongzhonglu/yeast_GEM_multi_omics_analysis), a genome-scale metabolic model of Saccharomyces cerevisiae S288C: 4 reactions and 2 genes.

- octanoyl-ACP + Apoprotein <-> ACP1 + Protein N6-(octanoyl)lysine in the cytoplasm. octanoyl-[acp]:protein N6-octanoyltransferase, encoded by LIP2. added after new annotation (PR #142)
- Apoprotein + Lipoyl-[acp] <-> ACP1 + Protein N6-(lipoyl)lysine in the cytoplasm. lipoyl-[acp]:protein N6-lipoyltransferase, encoded by LIP2. added after new annotation (PR #142)
- 2 S-adenosyl-L-methionine + Protein N6-(octanoyl)lysine + 2 Sulfur donor <-> 2 L-methionine + Protein N6-(lipoyl)lysine + 2 5'-Deoxyadenosine in the cytoplasm. protein N6-(octanoyl)lysine:sulfur sulfurtransferase, encoded by LIP5. added after new annotation (PR #142)
- octanoyl-ACP + 2 S-adenosyl-L-methionine + 2 Sulfur donor <-> 2 L-methionine + Lipoyl-[acp] + 2 5'-Deoxyadenosine in the cytoplasm. octanoyl-[acp]:sulfur sulfurtransferase, encoded by LIP5. added after new annotation (PR #142)

Subsystem: Lipoic acid metabolism